One carbon pool by folate in Clostridium kluyveri (strain ATCC 8527 / DSM 555 / NCIMB 10680)
Subsystem of Path2Models BMID000000142017, a genome-scale metabolic model of Clostridium kluyveri (strain ATCC 8527 / DSM 555 / NCIMB 10680). It holds 28 reactions and 25 genes.
The model assigns no subsystems; reactions are grouped by the KEGG pathway of their KEGG reaction, so a group may be only a fragment of its pathway. Arrows are two-way because the pipeline did not curate directions.

1. 5,10-methylenetetrahydrofolate,NADPH:dUMP C-methyltransferase (MNXR16754_i), EC 2.1.1.148
   H(+) + (6R)-5,10-methylenetetrahydrofolate + dUMP + NADPH ⇌ dTMP + NADP(+) + (6S)-5,6,7,8-tetrahydrofolate  (intracellular)
   Genes: CKL_2204 or MetaCyc_GJF1_2197_MONOMER

2. 5,10-Methylenetetrahydrofolate:dUMP C-methyltransferase (MNXR5095_i), EC 2.1.1.45
   (6R)-5,10-methylenetetrahydrofolate + dUMP ⇌ dTMP + dihydrofolate(2-)  (intracellular)
   Genes: MetaCyc_GJF1_2193_MONOMER

3. 5,6,7,8-tetrahydrofolate:NAD+ oxidoreductase (MNXR14705_i), EC 1.5.1.3
   H(+) + NADH(2-) + dihydrofolate(2-) ⇌ (6S)-5,6,7,8-tetrahydrofolate + NAD(+)  (intracellular)
   Genes: CKL_2200

4. dihydrofolate:NAD+ oxidoreductase (MNXR14999_i), EC 1.5.1.3
   H(+) + NADH(2-) + folate ⇌ dihydrofolate(2-) + NAD(+)  (intracellular)
   Genes: CKL_2200

5. 5,6,7,8-tetrahydrofolate:NADP+ oxidoreductase (MNXR1561_i), EC 1.5.1.3
   H(+) + dihydrofolate(2-) + NADPH ⇌ NADP(+) + (6S)-5,6,7,8-tetrahydrofolate  (intracellular)
   Genes: CKL_2200 or MetaCyc_GJF1_2193_MONOMER

6. dihydrofolate:NADP+ oxidoreductase (MNXR2269_i), EC 1.5.1.3
   H(+) + NADPH + folate ⇌ dihydrofolate(2-) + NADP(+)  (intracellular)
   Genes: CKL_2200

7. 5,10-methylenetetrahydrofolate:NADP+ oxidoreductase (MNXR3642_i), EC 1.5.1.5
   (6R)-5,10-methylenetetrahydrofolate + NADP(+) ⇌ (6R)-5,10-methenyltetrahydrofolate + NADPH  (intracellular)
   Genes: CKL_0442 or MetaCyc_GJF1_442_MONOMER

8. R04326 (MNXR15637_i), EC 2.1.2.2
   H2O + N(1)-(5-phospho-D-ribosyl)glycinamide(1-) + (6R)-5,10-methenyltetrahydrofolate ⇌ 2 H(+) + N(2)-formyl-N(1)-(5-phospho-D-ribosyl)glycinamide(2-) + (6S)-5,6,7,8-tetrahydrofolate  (intracellular)
   Genes: CKL_2685

9. 10-Formyltetrahydrofolate:5'-phosphoribosylglycinamide formyltransferase (MNXR2551_i), EC 2.1.2.2
   H(+) + N(2)-formyl-N(1)-(5-phospho-D-ribosyl)glycinamide(2-) + (6S)-5,6,7,8-tetrahydrofolate ⇌ 10-formyltetrahydrofolate(2-) + N(1)-(5-phospho-D-ribosyl)glycinamide(1-)  (intracellular)
   Genes: CKL_2685 or CKL_0440 or CKL_2684 or MetaCyc_GJF1_2678_MONOMER

10. 10-Formyltetrahydrofolate:5'-phosphoribosyl-5-amino-4-imidazolecarboxamide formyltransferase (MNXR588_i), EC 2.1.2.3
   10-formyltetrahydrofolate(2-) + 5-amino-1-(5-phospho-D-ribosyl)imidazole-4-carboxamide(2-) ⇌ 5-formamido-1-(5-phospho-D-ribosyl)imidazole-4-carboxamide(2-) + (6S)-5,6,7,8-tetrahydrofolate  (intracellular)
   Genes: CKL_2684 or CKL_0440 or CKL_2685 or MetaCyc_GJF1_2677_MONOMER

11. 5,10-Methylenetetrahydrofolate:glycine hydroxymethyltransferase (MNXR2619_i), EC 2.1.2.1
   (6R)-5,10-methylenetetrahydrofolate + H2O + glycine ⇌ L-serine + (6S)-5,6,7,8-tetrahydrofolate  (intracellular)
   Genes: CKL_1284 or CKL_1774 or MetaCyc_GJF1_1284_MONOMER

12. S-aminomethyldihydrolipoylprotein:(6S)-tetrahydrofolate aminomethyltransferase (ammonia-forming) (MNXR55550_i), EC 2.1.2.10
   NH4(+) + dihydrolipoylprotein + (6R)-5,10-methylenetetrahydrofolate ⇌ (6S)-5,6,7,8-tetrahydrofolate + S(8)-aminomethyldihydrolipoylprotein  (intracellular)
   Genes: CKL_1774 or CKL_1284

13. 5-Methyltetrahydrofolate:L-homocysteine S-methyltransferase (MNXR3495_i), EC 2.1.1.13, 2.1.1.14
   L-methionine zwitterion + (6S)-5,6,7,8-tetrahydrofolate ⇌ homocysteine zwitterion + 5-methyltetrahydrofolate(2-)  (intracellular)
   Genes: CKL_0976 or CKL_1762 or CKL_1763 or CKL_2185 or CKL_2259 or MetaCyc_GJF1_976_MONOMER or MetaCyc_GJF1_1762_MONOMER

14. 5-methyltetrahydrofolate:ferredoxin oxidoreductase (MNXR8683_i), EC 1.5.7.1
   2 H(+) + 2 reduced ferredoxin + (6R)-5,10-methylenetetrahydrofolate ⇌ 2 oxidized ferredoxin + 5-methyltetrahydrofolate(2-)  (intracellular)

15. Trimethylsulfonium:tetrahydrofolate N-methyltransferase (MNXR15078_i), EC 2.1.1.19
   H(+) + 5-methyltetrahydrofolate(2-) + dimethyl sulfide ⇌ trimethylsulfonium + (6S)-5,6,7,8-tetrahydrofolate  (intracellular)

16. 10-Formyltetrahydrofolate:L-methionyl-tRNA N-formyltransferase (MNXR55425_i), EC 2.1.2.9
   (6S)-5,6,7,8-tetrahydrofolate + N-formylmethionyl-tRNA(fMet) ⇌ 10-formyltetrahydrofolate(2-) + Met-tRNA(Met)  (intracellular)
   Genes: CKL_1370

17. 5,10-Methenyltetrahydrofolate 5-hydrolase (decyclizing) (MNXR3641_i), EC 3.5.4.9, 6.3.4.3
   H2O + (6R)-5,10-methenyltetrahydrofolate ⇌ H(+) + 10-formyltetrahydrofolate(2-)  (intracellular)
   Genes: CKL_0442 or MetaCyc_GJF1_441_MONOMER

18. Formate:tetrahydrofolate ligase (ADP-forming) (MNXR2319_i), EC 3.5.4.9, 6.3.4.3
   ATP + formate + (6S)-5,6,7,8-tetrahydrofolate ⇌ 10-formyltetrahydrofolate(2-) + ADP + phosphate  (intracellular)
   Genes: CKL_0440 or CKL_2684 or CKL_2685 or MetaCyc_GJF1_440_MONOMER

19. 10-Formyltetrahydrofolate amidohydrolase (MNXR2317_i), EC 3.5.1.10
   H2O + 10-formyltetrahydrofolate(2-) ⇌ H(+) + formate + (6S)-5,6,7,8-tetrahydrofolate  (intracellular)

20. 5,6,7,8-tetrahydrofolate:NAD+ oxidoreductase (MNXR14706_i), EC 1.5.1.3
   2 H(+) + 2 NADH(2-) + folate ⇌ (6S)-5,6,7,8-tetrahydrofolate + 2 NAD(+)  (intracellular)
   Genes: CKL_2200

21. 5,10-methylenetetrahydrofolate:NAD+ oxidoreductase (MNXR3643_i), EC 1.5.1.15, 1.5.1.5
   (6R)-5,10-methylenetetrahydrofolate + NAD(+) ⇌ NADH(2-) + (6R)-5,10-methenyltetrahydrofolate  (intracellular)
   Genes: CKL_0442 or MetaCyc_GJF1_442_MONOMER

22. 5-Formyltetrahydrofolate cyclo-ligase (ADP-forming) (MNXR55443_i), EC 6.3.3.2
   H(+) + ATP + 5-Formyltetrahydrofolate ⇌ H(+) + (6R)-5,10-methenyltetrahydrofolate + ADP + phosphate  (intracellular)
   Genes: CKL_1490

23. S-Aminomethyldihydrolipoylprotein:(6S)-tetrahydrofolate aminomethyltransferase (ammonia-forming) (MNXR55428_i), EC 2.1.2.10
   H2O + (6R)-5,10-methenyltetrahydrofolate ⇌ H(+) + 5-Formyltetrahydrofolate  (intracellular)
   Genes: CKL_1774

24. 5-Formiminotetrahydrofolate ammonia-lyase (cyclizing) (MNXR2315_i), EC 4.3.1.4
   2 H(+) + 5-formimidoyltetrahydrofolate(2-) ⇌ NH4(+) + (6R)-5,10-methenyltetrahydrofolate  (intracellular)
   Genes: MetaCyc_GJF1_441_MONOMER

25. 5-methyltetrahydrofolate:NAD+ oxidoreductase (MNXR3644_i), EC 1.5.1.20
   H(+) + NADH(2-) + (6R)-5,10-methylenetetrahydrofolate ⇌ 5-methyltetrahydrofolate(2-) + NAD(+)  (intracellular)
   Genes: MetaCyc_GJF1_1762_MONOMER

26. 5,6,7,8-tetrahydrofolate:NADP+ oxidoreductase (MNXR14707_i), EC 1.5.1.3
   2 H(+) + 2 NADPH + folate ⇌ 2 NADP(+) + (6S)-5,6,7,8-tetrahydrofolate  (intracellular)
   Genes: CKL_2200

27. 5,10-Methylenetetrahydrofolate:D-alanine 2-hydroxymethyltransferase (MNXR14750_i), EC 2.1.2.7
   D-alanine zwitterion + (6R)-5,10-methylenetetrahydrofolate + H2O ⇌ 2-methylserine zwitterion + (6S)-5,6,7,8-tetrahydrofolate  (intracellular)
   Genes: CKL_1284 or CKL_1774

28. 5-Formiminotetrahydrofolate:glycine N-formiminotransferase (MNXR6198_i), EC 2.1.2.4
   glycine + 5-formimidoyltetrahydrofolate(2-) ⇌ N-formimidoylglycine zwitterion + (6S)-5,6,7,8-tetrahydrofolate  (intracellular)